Model Exported from COBRA Toolbox (emilpaulitz/PCM), a genome-scale metabolic model of an organism or community that the file does not name: subsystems with one or two reactions (part 1 of 2)

- H2O, water + 2 Adenosine 5-triphosphate + Glutamine + Bicarbonate → 2 Adenosine 5-diphosphate + Orthophosphate + Glutamate + 2 H+, proton + Carbamoyl phosphate in the chloroplast. CBP synthase (EC 6.3.5.5), encoded by ATShahdara_1G36660 and ATShahdara_3G36900.
Subsystem: UMP synthesis

- H+, proton [chloroplast] + Cytidine triphosphate [chloroplast] + [GP1001] PA(18:1(9Z)/16:0), prokaryotic [chloroplastMembrane] → Diphosphate, Pyrophosphate [chloroplast] + [GP1301] CDP-DG(18:1(9Z)/16:0), prokaryotic [chloroplastMembrane]. CDP-diacylglycerol synthase (EC 2.7.7.41), encoded by ATShahdara_2G43150.
- H+, proton [chloroplast] + Cytidine triphosphate [chloroplast] + [GP1001] PA(18:1(9Z)/16:0), prokaryotic [chloroplastMembrane] → Diphosphate, Pyrophosphate [chloroplast] + [GP1301] CDP-DG(18:1(9Z)/16:0), prokaryotic [chloroplastMembrane]. CDP-diacylglycerol synthase (EC 2.7.7.41), encoded by ATShahdara_3G56020.
Subsystem: CDP-diacylglycerol synthesis, chloroplast

- [PR0101] Isopentenyl_diphosphate + Dimethylallyl_diphosphate → Diphosphate, Pyrophosphate + Geranyl_diphosphate in the chloroplast. dimethylallyltranstransferase_d0 (EC 2.5.1.1), no gene assigned.
Subsystem: MetaCyc:geranyl diphosphate biosynthesis

- Adenosine 5-triphosphate + Formate + 5,6,7,8-Tetrahydrofolate → Adenosine 5-diphosphate + Orthophosphate + 10-Formyltetrahydrofolate in the chloroplast. For-THF ligase (EC 6.3.4.3), no gene assigned.
Subsystem: THF recycling

- sn-Glycerol 3-phosphate [chloroplast] + [FA0706] 16:0-acp [Hexadecanoyl-[acyl-carrier-protein]] [chloroplast] → holo-[acyl-carrier-protein] [chloroplast] + [GP1005] LPA(16:0/0:0) [chloroplastMembrane]. glycerol 3-phosphate acyltransferase (EC 2.3.1.15), encoded by ATShahdara_1G38720.
- sn-Glycerol 3-phosphate [chloroplast] + [FA0706] 18:1(9Z)-acp [Oleoyl-(acyl-carrier-protein)] [chloroplast] → holo-[acyl-carrier-protein] [chloroplast] + [GP1005] LPA(18:1(9Z)/0:0), prokaryotic [chloroplastMembrane]. glycerol 3-phosphate acyltransferase (EC 2.3.1.15), encoded by ATShahdara_1G38720.
Subsystem: lysophosphatidic acid synthesis, chloroplast

- Adenosine 5-triphosphate + Glutamate + Ammonia → Adenosine 5-diphosphate + Orthophosphate + Glutamine + H+, proton in the chloroplast. Gln synthetase (EC 6.3.1.2), encoded by ATShahdara_5G35900.
Subsystem: MetaCyc:L-glutamine biosynthesis I

- Adenosine 5-triphosphate + Glutamate + Ammonia → Adenosine 5-diphosphate + Orthophosphate + Glutamine + H+, proton in the chloroplast. Gln synthetase (EC 6.3.1.2), encoded by ATShahdara_5G35900.
- NADH + alpha-Ketoglutarate, 2-Oxoglutarate + Glutamine + H+, proton → 2 Glutamate + NAD+ in the chloroplast. L-glutamate:NAD+ oxidoreductase (transaminating) (EC 1.4.1.14), encoded by ATShahdara_5G52290.
Subsystem: MetaCyc:ammonia assimilation cycle I

- Adenosine 5-triphosphate + Glutamate + Ammonia → Adenosine 5-diphosphate + Orthophosphate + Glutamine + H+, proton in the chloroplast. Gln synthetase (EC 6.3.1.2), encoded by ATShahdara_5G35900.
Subsystem: glutamine synthesis

- H2O, water [chloroplast] + [GL0501] MGDG(18:2(9Z,12Z)_18:3(9Z,12Z,15Z)) [chloroplastMembrane] → H+, proton [chloroplast] + [FA0101] FA 18:3(9Z,12Z,15Z) [chloroplastMembrane] + [GL0401] MGMG(0:0/18:2(9Z,12Z)) [chloroplast]. heat Inducible Lipase (EC 3.1.1.-), no gene assigned.
Subsystem: lipid remodeling, heat shock stress

- Adenosine 5-triphosphate + Homoserine → Adenosine 5-diphosphate + H+, proton + O-Phosphohomoserine in the chloroplast. H-Ser kinase (EC 2.7.1.39), encoded by ATShahdara_2G16920.
- 5-Methyltetrahydropteroyltri-L-glutamate + Homocysteine → L-Methionine + Tetrahydropteroyltri-L-glutamate in the chloroplast. 5-Methyltetrahydropteroyltri-L-glutamate:L-homocysteine S-methyltransferase (EC 2.1.1.14), encoded by ATShahdara_5G28470.
Subsystem: MetaCyc:L-methionine biosynthesis II

- [FA0706] 16:0-acp [Hexadecanoyl-[acyl-carrier-protein]] [chloroplast] + [GP1005] LPA(16:0/0:0) [chloroplastMembrane] → holo-[acyl-carrier-protein] [chloroplast] + [GP1001] PA(16:0/16:0) [chloroplastMembrane]. 1-acyl-sn-glycerol-3-phosphate acyltransferase (EC 2.3.1.n4), encoded by ATShahdara_4G37530.
- [FA0706] 16:0-acp [Hexadecanoyl-[acyl-carrier-protein]] [chloroplast] + [GP1005] LPA(18:1(9Z)/0:0), prokaryotic [chloroplastMembrane] → holo-[acyl-carrier-protein] [chloroplast] + [GP1001] PA(18:1(9Z)/16:0), prokaryotic [chloroplastMembrane]. 1-acyl-sn-glycerol-3-phosphate acyltransferase (EC 2.3.1.n4), encoded by ATShahdara_4G37530.
Subsystem: phosphatidic acid synthesis, chloroplast

- Adenosine 5-triphosphate + NAD+ → NADP+ + Adenosine 5-diphosphate + H+, proton in the chloroplast. NAD kinase (EC 2.7.1.23), encoded by ATShahdara_1G29990.
Subsystem: MetaCyc:NADP biosynthesis

- Adenosine 5-triphosphate + NAD+ → NADP+ + Adenosine 5-diphosphate + H+, proton in the chloroplast. NAD kinase (EC 2.7.1.23), encoded by ATShahdara_1G29990.
Subsystem: NADP synthesis

- 8 H+, proton + 6 Reduced ferredoxin + Nitrite → 2 H2O, water + 6 Oxidized ferredoxin + Ammonia in the chloroplast. Fd-NO2 reductase (EC 1.7.7.1), encoded by ATShahdara_2G15710.
Subsystem: MetaCyc:nitrate reduction II (assimilatory)

- 8 H+, proton + 6 Reduced ferredoxin + Nitrite → 2 H2O, water + 6 Oxidized ferredoxin + Ammonia in the chloroplast. Fd-NO2 reductase (EC 1.7.7.1), encoded by ATShahdara_2G15710.
Subsystem: nitrate assimilation

- sn-Glycerol 3-phosphate [chloroplast] + [GP1301] CDP-DG(18:1(9Z)/16:0), prokaryotic [chloroplastMembrane] → H+, proton [chloroplast] + Cytidine 5-monophosphate [chloroplast] + [GP0501] PGP(18:1(9Z)/16:0), prokaryotic [chloroplastMembrane]. phosphatidylglycerol-phosphate synthase (EC 2.7.8.5), encoded by ATShahdara_2G37320.
Subsystem: phosphatidylglycerophosphate synthesis, chloroplast

- glycerone phosphate + iminoaspartate → 2 H2O, water + Orthophosphate + H+, proton + quinolinate in the chloroplast. Quinolinate synthase (EC 2.5.1.72), encoded by ATShahdara_5G49200.
- 2 H+, proton + quinolinate + 5-Phosphoribosyl 1-pyrophosphate → Diphosphate, Pyrophosphate + CO2, carbon dioxide + Nicotinic acid ribonucleotide in the chloroplast. quinolinic acid phosphoribosyltransferase (EC 2.4.2.19), no gene assigned.
Subsystem: NAD synthesis

- NADH + alpha-Ketoglutarate, 2-Oxoglutarate + Glutamine + H+, proton → 2 Glutamate + NAD+ in the chloroplast. L-glutamate:NAD+ oxidoreductase (transaminating) (EC 1.4.1.14), encoded by ATShahdara_5G52290.
Subsystem: MetaCyc:L-glutamate biosynthesis IV

- NADPH + O2, oxygen + L-Arginine + H+, proton → H2O, water + NADP+ + N(omega)-Hydroxyarginine in the chloroplast. L-arginine,NADPH:oxygen oxidoreductase (N-(omega)-hydroxyarginine-forming), encoded by ATShahdara_3G43390.
- NADPH + 2 O2, oxygen + H+, proton + 2 N(omega)-Hydroxyarginine → 2 H2O, water + NADP+ + 2 L-Citrulline + 2 Nitric oxide in the chloroplast. N-(omega)-Hydroxyarginine,NADPH:oxygen oxidoreductase (nitric-oxide-forming), encoded by ATShahdara_3G43390.
Subsystem: MetaCyc:nitric oxide biosynthesis I (plants)

- NADPH + H+, proton + Glutathione disulfide → NADP+ + 2 Glutathione in the chloroplast. glutathione:NADP+ oxidoreductase (EC 1.8.1.7), encoded by ATShahdara_3G50370.
- Hydrogen peroxide + 2 Glutathione → 2 H2O, water + Glutathione disulfide in the chloroplast. glutathione:hydrogen-peroxide oxidoreductase, encoded by ATShahdara_4G38760. Imported from aragem model, gpr from Uniprot
Subsystem: MetaCyc:glutathione-peroxide redox reactions

- H2O, water + 2 H+, proton + Urea → CO2, carbon dioxide + 2 Ammonia in the chloroplast. urea amidohydrolase, no gene assigned. Evidence and GPR from Uniprot or BRENDA
Subsystem: MetaCyc:urea degradation II

- H2O, water + Adenosylhomocysteine → Adenosine + Homocysteine in the chloroplast. S-adenosyl-L-homocysteine hydrolase, no gene assigned. Evidence and GPR from Uniprot or BRENDA
Subsystem: MetaCyc:L-methionine degradation I (to L-homocysteine)

- H2O, water + Adenosylhomocysteine → Adenosine + Homocysteine in the chloroplast. S-adenosyl-L-homocysteine hydrolase, no gene assigned. Evidence and GPR from Uniprot or BRENDA
- 5-Methyltetrahydropteroyltri-L-glutamate + Homocysteine → L-Methionine + Tetrahydropteroyltri-L-glutamate in the chloroplast. 5-Methyltetrahydropteroyltri-L-glutamate:L-homocysteine S-methyltransferase (EC 2.1.1.14), encoded by ATShahdara_5G28470.
Subsystem: MetaCyc:S-adenosyl-L-methionine salvage II

- Serine → Pyruvate + Ammonia in the chloroplast. L-serine ammonia-lyase (EC 4.3.1.19), encoded by ATShahdara_3G23790.
Subsystem: MetaCyc:glycine degradation

- H2O, water + Glutamate + NAD+ → NADH + alpha-Ketoglutarate, 2-Oxoglutarate + H+, proton + Ammonia in the chloroplast. L-glutamate:NAD+ oxidoreductase (deaminating), encoded by ATShahdara_5G52290. Imported from aragem model, gpr from Uniprot
- NADH + alpha-Ketoglutarate, 2-Oxoglutarate + H+, proton + Ammonia → H2O, water + Glutamate + NAD+ in the chloroplast. L-glutamate:NAD+ oxidoreductase (deaminating) (reversible), encoded by ATShahdara_5G52290. Imported from aragem model, gpr from Uniprot
Subsystem: MetaCyc:L-alanine degradation II (to D-lactate)

- H2O, water + Glutamate + NAD+ → NADH + alpha-Ketoglutarate, 2-Oxoglutarate + H+, proton + Ammonia in the chloroplast. L-glutamate:NAD+ oxidoreductase (deaminating), encoded by ATShahdara_5G52290. Imported from aragem model, gpr from Uniprot
- NADH + alpha-Ketoglutarate, 2-Oxoglutarate + H+, proton + Ammonia → H2O, water + Glutamate + NAD+ in the chloroplast. L-glutamate:NAD+ oxidoreductase (deaminating) (reversible), encoded by ATShahdara_5G52290. Imported from aragem model, gpr from Uniprot
Subsystem: MetaCyc:L-glutamate degradation I

- 2 H+, proton + 2 Superoxide → O2, oxygen + Hydrogen peroxide in the chloroplast. superoxide:superoxide oxidoreductase (EC 1.15.1.1), encoded by ATShahdara_2G26790.
- O2, oxygen + Hydrogen peroxide → 2 H+, proton + 2 Superoxide in the chloroplast. superoxide:superoxide oxidoreductase (reversible) (EC 1.15.1.1), encoded by ATShahdara_2G26790.
Subsystem: MetaCyc:superoxide radicals degradation

- H2O, water + UDP-Glucose + 2 NAD+ → 2 NADH + UDP-glucuronate in the chloroplast. UDP-glucose:NAD+ 6-oxidoreductase, no gene assigned. Evidence and GPR from Uniprot or BRENDA
Subsystem: MetaCyc:UDP-alpha-D-glucuronate biosynthesis (from UDP-glucose)

- H2O, water + UDP-Glucose + 2 NAD+ → 2 NADH + UDP-glucuronate in the chloroplast. UDP-glucose:NAD+ 6-oxidoreductase, no gene assigned. Evidence and GPR from Uniprot or BRENDA
- Adenosine 5-triphosphate + H+, proton + D-Glucuronate → Adenosine 5-diphosphate + D-Glucuronate 1-phosphate in the chloroplast. ATP:D-glucuronate 1-phosphotransferase, no gene assigned. Evidence and GPR from Uniprot or BRENDA
Subsystem: Pentose and glucuronate interconversions

- UDP-Glucose + 2 H+, proton → H2O, water + UDP-4-dehydro-6-deoxy-D-glucose in the chloroplast. UDP-glucose 4,6-hydro-lyase (UDP-4-dehydro-6-deoxy-D-glucose-forming), no gene assigned. Evidence and GPR from Uniprot or BRENDA
Subsystem: MetaCyc:UDP-beta-L-rhamnose biosynthesis

- Malate + NAD+ → NADH + Oxaloacetate + H+, proton in the chloroplast. (S)-malate:NAD+ oxidoreductase (EC 1.1.1.37), encoded by ATShahdara_3G43470.
- NADH + Oxaloacetate + H+, proton → Malate + NAD+ in the chloroplast. (S)-malate:NAD+ oxidoreductase (reversible) (EC 1.1.1.37), encoded by ATShahdara_3G43470.
Subsystem: MetaCyc:malate-oxaloacetate shuttle I

- H2O, water + H+, proton + (S)-Ureidoglycine → (S)-Ureidoglycolate + Ammonia in the chloroplast. ureidoglycine aminohydrolase;, no gene assigned. Evidence and GPR from Uniprot or BRENDA
- H2O, water + 2 H+, proton + (S)-Ureidoglycolate → Glyoxylate + CO2, carbon dioxide + 2 Ammonia in the chloroplast. (S)-ureidoglycolate amidohydrolase (decarboxylating), no gene assigned. Evidence and GPR from Uniprot or BRENDA
Subsystem: MetaCyc:allantoin degradation to glyoxylate II

- H2O, water + L-Asparagine → Aspartate + Ammonia in the chloroplast. L-asparagine amidohydrolase, no gene assigned. Evidence and GPR from Uniprot or BRENDA
Subsystem: MetaCyc:L-asparagine degradation I

- Adenosine 5-triphosphate + Glutamate + Cysteine → Adenosine 5-diphosphate + Orthophosphate + gamma-L-Glutamyl-L-cysteine in the chloroplast. L-glutamate:L-cysteine gamma-ligase (ADP-forming) (EC 6.3.2.2), encoded by ATShahdara_4G30060.
- Adenosine 5-triphosphate + Glycine + gamma-L-Glutamyl-L-cysteine → Adenosine 5-diphosphate + Orthophosphate + Glutathione + 2 H+, proton in the chloroplast. gamma-L-glutamyl-L-cysteine:glycine ligase (ADP-forming), encoded by ATShahdara_5G33740. Imported from aragem model, gpr from Uniprot
Subsystem: MetaCyc:glutathione biosynthesis

- H2O, water + Adenosine 5-triphosphate + Aspartate + Glutamine → Adenosine 5-monophosphate + Diphosphate, Pyrophosphate + Glutamate + H+, proton + L-Asparagine in the chloroplast. L-aspartate:L-glutamine amido-ligase (AMP-forming) (EC 6.3.5.4), no gene assigned.
Subsystem: MetaCyc:L-asparagine biosynthesis I

- Pyruvate + H+, proton + Serine → L-Alanine + Hydroxypyruvate in the chloroplast. L-serine:pyruvate aminotransferase, no gene assigned. Evidence and GPR from Uniprot or BRENDA
- L-Alanine + Hydroxypyruvate → Pyruvate + H+, proton + Serine in the chloroplast. L-serine:pyruvate aminotransferase (reversible), no gene assigned. Evidence and GPR from Uniprot or BRENDA
Subsystem: MetaCyc:L-serine biosynthesis II

- alpha-Ketoglutarate, 2-Oxoglutarate + L-Ornithine + H+, proton → Glutamate + L-glutamic in the chloroplast. L-ornithine:2-oxo-acid aminotransferase, no gene assigned. Evidence and GPR from Uniprot or BRENDA
- Glutamate + L-glutamic → alpha-Ketoglutarate, 2-Oxoglutarate + L-Ornithine + H+, proton in the chloroplast. L-ornithine:2-oxo-acid aminotransferase (reversible), no gene assigned. Evidence and GPR from Uniprot or BRENDA
Subsystem: MetaCyc:L-arginine degradation I (arginase pathway)

- alpha-Ketoglutarate, 2-Oxoglutarate + L-Ornithine + H+, proton → Glutamate + L-glutamic in the chloroplast. L-ornithine:2-oxo-acid aminotransferase, no gene assigned. Evidence and GPR from Uniprot or BRENDA
- Glutamate + L-glutamic → alpha-Ketoglutarate, 2-Oxoglutarate + L-Ornithine + H+, proton in the chloroplast. L-ornithine:2-oxo-acid aminotransferase (reversible), no gene assigned. Evidence and GPR from Uniprot or BRENDA
Subsystem: MetaCyc:L-ornithine biosynthesis II

- (S)-Lactate + NAD+ → NADH + Pyruvate + 2 H+, proton in the chloroplast. (S)-lactate:NAD+ oxidoreductase, no gene assigned. Evidence and GPR from Uniprot or BRENDA
- NADH + Pyruvate + 2 H+, proton → (S)-Lactate + NAD+ in the chloroplast. (S)-lactate:NAD+ oxidoreductase (reversible), no gene assigned. Evidence and GPR from Uniprot or BRENDA
Subsystem: MetaCyc:pyruvate fermentation to (S)-lactate

- H2O, water + Succinate semialdehyde + NAD+ → NADH + Succinate + H+, proton in the chloroplast. succinate-semialdehyde:NAD+ oxidoreductase, no gene assigned. Evidence and GPR from Uniprot or BRENDA
Subsystem: MetaCyc:4-aminobutanoate degradation IV

- L-Threonine → Glycine + Acetaldehyde in the chloroplast. L-threonine acetaldehyde-lyase (glycine-forming), no gene assigned. Evidence and GPR from Uniprot or BRENDA
- Glycine + Acetaldehyde → L-Threonine in the chloroplast. L-threonine acetaldehyde-lyase (glycine-forming) (reversible), no gene assigned. Evidence and GPR from Uniprot or BRENDA
Subsystem: MetaCyc:glycine biosynthesis

- 2 H+, proton + D-Mannose 6-phosphate → D-Fructose 6-phosphate in the chloroplast. D-mannose-6-phosphate aldose-ketose-isomerase, no gene assigned. Evidence and GPR from Uniprot or BRENDA
Subsystem: MetaCyc:D-mannose degradation I

- 2 H+, proton + D-Mannose 6-phosphate → D-Fructose 6-phosphate in the chloroplast. D-mannose-6-phosphate aldose-ketose-isomerase, no gene assigned. Evidence and GPR from Uniprot or BRENDA
- NADPH + 3 H+, proton + D-Mannose 6-phosphate → NADP+ + D-Mannitol 1-phosphate in the chloroplast. D-mannitol-1-phosphate:NADP+ 6-oxidoreductase, no gene assigned. Evidence and GPR from Uniprot or BRENDA
Subsystem: MetaCyc:mannitol biosynthesis

- 2 H+, proton + D-Mannose 6-phosphate → D-Fructose 6-phosphate in the chloroplast. D-mannose-6-phosphate aldose-ketose-isomerase, no gene assigned. Evidence and GPR from Uniprot or BRENDA
Subsystem: MetaCyc:mannitol degradation II

- NADPH + O2, oxygen + H+, proton + Phenol → H2O, water + NADP+ + Catechol in the chloroplast. phenol,NADPH:oxogen oxidoreductase (2-hydroxylating), no gene assigned. Evidence and GPR from Uniprot or BRENDA
Subsystem: Aminobenzoate degradation

- UDP-Glucose + D-Glucose 6-phosphate → Uridine diphosphate + H+, proton + alpha,alpha'-Trehalose 6-phosphate in the chloroplast. UDP-glucose:D-glucose-6-phosphate 1-alpha-D-glucosyltransferase, no gene assigned. Evidence and GPR from Uniprot or BRENDA
Subsystem: MetaCyc:trehalose biosynthesis I

- NADH + H+, proton + glycerone phosphate → sn-Glycerol 3-phosphate + NAD+ in the chloroplast. sn-Glycerol-3-phosphate:NAD+ 2-oxidoreductase (EC 1.1.1.8), no gene assigned.
Subsystem: MetaCyc:glycerol-3-phosphate shuttle

- Adenosine 5-triphosphate + Glycerol → Adenosine 5-diphosphate + H+, proton + sn-Glycerol 3-phosphate in the chloroplast. ATP:glycerol 3-phosphotransferase, no gene assigned. Evidence and GPR from Uniprot or BRENDA
- Adenosine 5-diphosphate + H+, proton + sn-Glycerol 3-phosphate → Adenosine 5-triphosphate + Glycerol in the chloroplast. ATP:glycerol 3-phosphotransferase (reversible), no gene assigned. Evidence and GPR from Uniprot or BRENDA
Subsystem: MetaCyc:glycerol degradation I

- GDP-mannose → H2O, water + GDP-4-dehydro-6-deoxy-D-mannose in the chloroplast. GDP-alpha-D-mannose 4,6-hydro-lyase (GDP-4-dehydro-alpha-D-rhamnose-forming);, no gene assigned. Evidence and GPR from Uniprot or BRENDA
Subsystem: MetaCyc:GDP-L-fucose biosynthesis I (from GDP-D-mannose)

- O-Acetyl-L-serine + Hydrosulfide → Acetate + Cysteine in the chloroplast. O3-acetyl-L-serine:hydrogen-sulfide 2-amino-2-carboxyethyltransferase; (EC 2.5.1.47), encoded by ATShahdara_2G41760.
Subsystem: MetaCyc:L-cysteine biosynthesis I

- H2O, water + Cys-Gly → Glycine + Cysteine in the chloroplast. L-cysteinylglycine dipeptidase, encoded by ATShahdara_4G37870. Imported from aragem model, gpr from Uniprot
- H2O, water + Cys-Gly → Glycine + Cysteine in the chloroplast. L-cysteinylglycine dipeptidase, encoded by ATShahdara_4G37880. Imported from aragem model, gpr from Uniprot
Subsystem: MetaCyc:glutathione degradation

- Diphosphate, Pyrophosphate + Uridine 5-phosphate → 5-Phosphoribosyl 1-pyrophosphate + Uracil in the chloroplast. UMP:diphosphate phospho-alpha-D-ribosyltransferase, encoded by ATShahdara_3G49660.
- 5-Phosphoribosyl 1-pyrophosphate + Uracil → Diphosphate, Pyrophosphate + Uridine 5-phosphate in the chloroplast. UMP:diphosphate phospho-alpha-D-ribosyltransferase (reversible), encoded by ATShahdara_3G49660.
Subsystem: MetaCyc:pyrimidine nucleobases salvage I

- Diphosphate, Pyrophosphate + Uridine 5-phosphate → 5-Phosphoribosyl 1-pyrophosphate + Uracil in the chloroplast. UMP:diphosphate phospho-alpha-D-ribosyltransferase, encoded by ATShahdara_3G49660.
- 5-Phosphoribosyl 1-pyrophosphate + Uracil → Diphosphate, Pyrophosphate + Uridine 5-phosphate in the chloroplast. UMP:diphosphate phospho-alpha-D-ribosyltransferase (reversible), encoded by ATShahdara_3G49660.
Subsystem: MetaCyc:pyrimidine salvage pathway

- Adenosine 5-triphosphate + dADP → Adenosine 5-diphosphate + dATP in the chloroplast. ATP:dADP phosphotransferase (EC 2.7.4.6), encoded by ATShahdara_5G61810.
Subsystem: MetaCyc:adenosine deoxyribonucleotides de novo biosynthesis I

- H2O, water + Inositol 1-phosphate → Orthophosphate + 2 H+, proton + myo-Inositol in the chloroplast. 1D-myo-inositol 1-phosphate phosphohydrolase, encoded by ATShahdara_1G37890. Imported from aragem model, gpr from Uniprot
Subsystem: MetaCyc:phytate degradation I

- H2O, water + myo-Inositol 4-phosphate → Orthophosphate + 2 H+, proton + myo-Inositol in the chloroplast. 1D-myo-inositol 4-phosphate phosphohydrolase, encoded by ATShahdara_1G37890. Imported from aragem model, gpr from Uniprot
Subsystem: MetaCyc:D-myo-inositol (1,4,5)-trisphosphate degradation

- H2O, water + 1D-myo-Inositol 3-phosphate → Orthophosphate + 2 H+, proton + myo-Inositol in the chloroplast. 1D-myo-inositol 3-phosphate phosphohydrolase, encoded by ATShahdara_1G37890. Imported from aragem model, gpr from Uniprot
Subsystem: MetaCyc:myo-inositol biosynthesis

- NADP+ + H+, proton + 2 Reduced ferredoxin → NADPH + 2 Oxidized ferredoxin in the chloroplast. Ferredoxin:NADP+ oxidoreductase (EC 1.18.1.2), encoded by ATShahdara_1G28510 and ATShahdara_5G64730.
- NADPH + 2 Oxidized ferredoxin → NADP+ + H+, proton + 2 Reduced ferredoxin in the chloroplast. Ferredoxin:NADP+ oxidoreductase (reversible) (EC 1.18.1.2), encoded by ATShahdara_1G28510 and ATShahdara_5G64730.
Subsystem: MetaCyc:photosynthesis light reactions I (plastocyanin)

- Adenosine 5-triphosphate + H+, proton + Guanosine → Adenosine 5-diphosphate + GMP in the chloroplast. ATP:guanosine 5'-phosphotransferase, no gene assigned. Evidence and GPR from Uniprot or BRENDA
Subsystem: MetaCyc:guanine and guanosine salvage III

- Homocysteine + Serine → H2O, water + Cystathionine in the chloroplast. L-serine hydro-lyase (adding homocysteine; L-cystathionine-forming), encoded by ATShahdara_2G41760. Evidence and GPR from Uniprot or BRENDA
- H2O, water + Cystathionine → Homocysteine + Serine in the chloroplast. L-serine hydro-lyase (adding homocysteine; L-cystathionine-forming) (reversible), encoded by ATShahdara_2G41760. Evidence and GPR from Uniprot or BRENDA
Subsystem: MetaCyc:homocysteine and cysteine interconversion

- (S)-3-Hydroxy-3-methylglutaryl-CoA → [FA0705] CoA 2:0 [Acetyl coenzyme A] + 4 H+, proton + Acetoacetate in the chloroplast. (S)-3-hydroxy-3-methylglutaryl-CoA acetoacetate-lyase (acetyl-CoA-forming), no gene assigned. Evidence and GPR from Uniprot or BRENDA
- H2O, water + [FA0705] CoA 2:0 [Acetyl coenzyme A] + Acetoacetyl-CoA → (S)-3-Hydroxy-3-methylglutaryl-CoA + CoA in the chloroplast. acetyl-CoA:acetoacetyl-CoA C-acetyltransferase (thioester-hydrolysing, carboxymethyl-forming), no gene assigned. Evidence and GPR from Uniprot or BRENDA
Subsystem: MetaCyc:ketogenesis

- 2 H+, proton + Acetoacetate + Fumarate → H2O, water + 4-Fumarylacetoacetate in the chloroplast. 4-fumarylacetoacetate fumarylhydrolase, no gene assigned. Evidence and GPR from Uniprot or BRENDA
- H2O, water + H+, proton + Acrylamide → Acrylic acid + Ammonia in the chloroplast. AMID5, no gene assigned. Evidence and GPR from Uniprot or BRENDA
Subsystem: Styrene degradation

- UDP-glucuronate → UDP-D-xylose + CO2, carbon dioxide in the chloroplast. UDP-D-glucuronate carboxy-lyase (UDP-D-xylose-forming), no gene assigned. Evidence and GPR from Uniprot or BRENDA
Subsystem: MetaCyc:UDP-alpha-D-xylose biosynthesis